# Propanoate metabolism - Pseudomonas sp. NBB
KEGG pathway psnd00640
Organism: Pseudomonas sp. NBB (Prokaryotes > Bacteria > other Gammaproteobacteria > Pseudomonas)
Derived from the reference map by orthology, which does not show that the pathway is active here.
Only part of this genome's gene assignments is listed here.
Class: Metabolism > Carbohydrate metabolism

Methylcitrate cycle (module M00982, complete in this genome)
1. Oxaloacetate + Propanoyl-CoA <=> 2-Methylcitrate. 2-Methylcitrate + CoA <=> Propanoyl-CoA + Oxaloacetate + H2O (R00931, EC 2.3.3.5). Catalysed by 2-methylcitrate synthase: prpC (NY023_10030), prpC (NY023_12500).
2. 2-Methylcitrate => 2-Methyl-trans-aconitate. 2-Methylcitrate <=> 2-Methyl-trans-aconitate + H2O (R11263, EC 4.2.1.117). Catalysed by 2-methylcitrate dehydratase (2-methyl-trans-aconitate forming): acnD (NY023_10035), acnD (NY023_12505).
3. 2-Methyl-trans-aconitate <=> (Z)-But-2-ene-1,2,3-tricarboxylate (R11264, EC 5.3.3.-). Catalysed by 2-methylaconitate isomerase: prpF (NY023_10040).
4. (Z)-But-2-ene-1,2,3-tricarboxylate <=> (2S,3R)-3-Hydroxybutane-1,2,3-tricarboxylate. (2S,3R)-3-Hydroxybutane-1,2,3-tricarboxylate <=> (Z)-But-2-ene-1,2,3-tricarboxylate + H2O (R04425, EC 4.2.1.99). Catalysed by aconitate hydratase 2 / 2-methylisocitrate dehydratase: acnB (NY023_10050), acnB (NY023_12510).
5. (2S,3R)-3-Hydroxybutane-1,2,3-tricarboxylate <=> Succinate. (2S,3R)-3-Hydroxybutane-1,2,3-tricarboxylate <=> Pyruvate + Succinate (R00409, EC 4.1.3.30). Catalysed by isocitrate/methylisocitrate lyase: aceA (NY023_18465); methylisocitrate lyase: prpB (NY023_10025), prpB (NY023_12495).
6. Succinate => Fumarate. Reaction R02164.
7. Fumarate => (S)-Malate. Reaction R01082.
8. (S)-Malate => Oxaloacetate. Reaction R00342 or R00361.

Further reactions
* Propanoyl-CoA <=> Propenoyl-CoA. Electron-transferring flavoprotein + Propanoyl-CoA <=> Reduced electron-transferring flavoprotein + Propenoyl-CoA (R04432, EC 1.3.8.1). Catalysed by butyryl-CoA dehydrogenase: NY023_09550.
* Propenoyl-CoA <=> 3-Hydroxypropionyl-CoA. 3-Hydroxypropionyl-CoA <=> Propenoyl-CoA + H2O (R03045, EC 4.2.1.17). Catalysed by 3-hydroxyacyl-CoA dehydrogenase / enoyl-CoA hydratase / 3-hydroxybutyryl-CoA epimerase / enoyl-CoA isomerase: fadB (NY023_08880).
* Propanoyl phosphate <=> Propanoyl-CoA. Propanoyl-CoA + Orthophosphate <=> Propanoyl phosphate + CoA (R00921, EC 2.3.1.8). Catalysed by phosphate acetyltransferase: pta (NY023_04270).
* Enzyme N6-(dihydrolipoyl)lysine => Enzyme N6-(lipoyl)lysine. Enzyme N6-(dihydrolipoyl)lysine + NAD+ <=> Enzyme N6-(lipoyl)lysine + NADH + H+ (R07618, EC 1.8.1.4). Catalysed by dihydrolipoyl dehydrogenase: lpdA (NY023_18835), lpdA (NY023_19990), lpdA (NY023_27260).
* Acetyl-CoA => Malonyl-CoA. ATP + Acetyl-CoA + HCO3- <=> ADP + Orthophosphate + Malonyl-CoA (R00742, EC 6.4.1.2). Catalysed by acetyl-CoA carboxylase, biotin carboxylase subunit: accC (NY023_02840); acetyl-CoA carboxylase carboxyl transferase subunit beta: accD (NY023_08250).
* Succinate <=> Succinyl-CoA. ATP + Succinate + CoA <=> ADP + Orthophosphate + Succinyl-CoA (R00405, EC 6.2.1.5). Catalysed by succinyl-CoA synthetase alpha subunit: sucD (NY023_18825); succinyl-CoA synthetase beta subunit: sucC (NY023_18830).

Modules complete in this genome
* Methylcitrate cycle (M00982)
